Cardiolipin Biosynthesis CL(16:1(9Z)/18:0/16:1(9Z)/18:1(9Z)) (SMP0077804, PW078820)

Organism: Bos taurus
Category: Metabolic

Description:
Cardiolipin (CL) is an important component of the inner mitochondrial membrane where it constitutes about 20% of the total lipid composition. It is essential for the optimal function of numerous enzymes that are involved in mitochondrial energy metabolism. (Wikipedia) Cardiolipin biosynthesis occurs mainly in the mitochondria, but there also exists an alternative synthesis route for CDP-diacylglycerol that takes place in the endoplasmic reticulum. This second route may supplement this pathway. All membrane-localized enzymes are coloured dark green in the image. First, dihydroxyacetone phosphate (or glycerone phosphate) from glycolysis is used by the cytosolic enzyme glycerol-3-phosphate dehydrogenase [NAD(+)] to synthesize sn-glycerol 3-phosphate. Second, the mitochondrial outer membrane enzyme glycerol-3-phosphate acyltransferase esterifies an acyl-group to the sn-1 position of sn-glycerol 3-phosphate to form 1-acyl-sn-glycerol 3-phosphate (lysophosphatidic acid or LPA). Third, the enzyme 1-acyl-sn-glycerol-3-phosphate acyltransferase converts LPA into phosphatidic acid (PA or 1,2-diacyl-sn-glycerol 3-phosphate) by esterifying an acyl-group to the sn-2 position of the glycerol backbone. PA is then transferred to the inner mitochondrial membrane to continue cardiolipin synthesis. Fourth, magnesium-dependent phosphatidate cytidylyltransferase catalyzes the conversion of PA into CDP-diacylglycerol. Fifth, CDP-diacylglycerol--glycerol-3-phosphate 3-phosphatidyltransferase synthesizes phosphatidylglycerophosphate (PGP). Sixth, phosphatidylglycerophosphatase and protein-tyrosine phosphatase dephosphorylates PGP to form phosphatidylglycerol (PG). Last, cardiolipin synthase catalyzes the synthesis of cardiolipin by transferring a phosphatidyl group from a second CDP-diacylglycerol to PG. It requires a divalent metal cation cofactor.

Proteins:
Glycerol-3-phosphate dehydrogenase [NAD(+)], cytoplasmic (GPD1, Q5EA88); Phosphatidate cytidylyltransferase 2 (CDS2, A0JNC1); Dihydroxyacetone phosphate acyltransferase (GNPAT, A4IF87); CDP-diacylglycerol--glycerol-3-phosphate 3-phosphatidyltransferase, mitochondrial (PGS1, Q2KJ28); CRLS1 protein (CRLS1, A5PJS7); Protein tyrosine phosphatase, mitochondrial 1 (PTPMT1, Q2NKZ7); 1-acyl-sn-glycerol-3-phosphate acyltransferase delta (AGPAT4, Q5E9R2)

Metabolites:
CDP-DG(16:1(9Z)/18:0); CDP-DG(16:1(9Z)/18:1(9Z)); CL(16:1(9Z)/18:0/16:1(9Z)/18:1(9Z)); Coenzyme A; Cytidine monophosphate; Cytidine triphosphate; Dihydroxyacetone phosphate; Glycerol 3-phosphate; Hydrogen Ion; LPA(16:1(9Z)/0:0); NAD; NADH; PA(16:1(9Z)/18:0); PG(16:1(9Z)/18:0); PGP(16:1(9Z)/18:0); Palmitoleyl-CoA; Phosphate; Pyrophosphate; Stearoyl-CoA; Water

Steps:
1. NADH + Dihydroxyacetone phosphate + Hydrogen Ion => NAD + Glycerol 3-phosphate; enzyme: Glycerol-3-phosphate dehydrogenase [NAD(+)], cytoplasmic (GPD1)
2. Palmitoleyl-CoA + Glycerol 3-phosphate => Coenzyme A + LPA(16:1(9Z)/0:0); enzyme: Dihydroxyacetone phosphate acyltransferase (GNPAT)
3. Stearoyl-CoA + LPA(16:1(9Z)/0:0) => Coenzyme A + PA(16:1(9Z)/18:0); enzyme: 1-acyl-sn-glycerol-3-phosphate acyltransferase delta (AGPAT4)
4. Transport: PA(16:1(9Z)/18:0) [Mitochondrial Outer Membrane] => PA(16:1(9Z)/18:0) [Mitochondrial Inner Membrane]
5. PA(16:1(9Z)/18:0) + Cytidine triphosphate => Pyrophosphate + CDP-DG(16:1(9Z)/18:0); enzyme: Phosphatidate cytidylyltransferase 2 (CDS2); EC 2.7.7.41
6. CDP-DG(16:1(9Z)/18:0) + Glycerol 3-phosphate => PGP(16:1(9Z)/18:0) + Cytidine monophosphate; enzyme: CDP-diacylglycerol--glycerol-3-phosphate 3-phosphatidyltransferase, mitochondrial (PGS1); EC 2.7.8.5
7. PGP(16:1(9Z)/18:0) + Water => PG(16:1(9Z)/18:0) + Phosphate; enzyme: Protein tyrosine phosphatase, mitochondrial 1 (PTPMT1)
8. PG(16:1(9Z)/18:0) + CDP-DG(16:1(9Z)/18:1(9Z)) => Cytidine monophosphate + CL(16:1(9Z)/18:0/16:1(9Z)/18:1(9Z)); enzyme: CRLS1 protein (CRLS1)

Linked pathways:
Glycolysis via Dihydroxyacetone phosphate